One subsystem of L_paracasei (behzadk/ParaGEM), a genome-scale metabolic model of an organism or community that the file does not name: 14 reactions and 10 genes.
The model file names no subsystems; reactions are grouped by the subsystem or pathway that their identifiers have in BiGG, VMH, KEGG or MetaCyc, so a group may be only a fragment of its pathway.

- Acetyl-CoA + H2O + 2,3,4,5-Tetrahydrodipicolinate -> CoA + N Acetyl L 2 amino 6 oxopimelate in the cytosol. Tetrahydrodipicolinate acetyltransferase (EC 2.3.1.-, 2.3.1.89), encoded by ATCCSD5275_02954.
- L-Glutamate + N Acetyl L 2 amino 6 oxopimelate -> 2-Oxoglutarate + N6 Acetyl LL 2 6 diaminopimelate in the cytosol. Acetyl L L diaminopimelate aminotransferase, encoded by ATCCSD5275_01901.
- H2O + N6 Acetyl LL 2 6 diaminopimelate <-> LL-2,6-Diaminoheptanedioate + Acetate in the cytosol. N6 acetyl LL 2 6 diaminoheptanedioate amidohydrolase, encoded by ATCCSD5275_02955.
- NAD+ + 3-Hydroxy-2-methylpropanoate -> H+ + NADH + 2R 2 Methyl 3 oxopropanoate in the cytosol. 3 hydroxyisobutyrate dehydrogenase, no gene assigned.
- L-Glutamine + 5-[(5-phospho-1-deoxyribulos-1-ylamino)methylideneamino]-1-(5-phosphoribosyl)imidazole-4-carboxamide -> 5-Amino-1-(5-Phospho-D-ribosyl)imidazole-4-carboxamide + D-erythro-1-(Imidazol-4-yl)glycerol 3-phosphate + L-Glutamate + 2 H+ in the cytosol. Imidazole glycerol 3 phosphate synthase (EC 2.4.2.-, 4.1.3.-, 4.3.2.), encoded by ATCCSD5275_01628.
- D-erythro-1-(Imidazol-4-yl)glycerol 3-phosphate + H+ -> H2O + 3-(Imidazol-4-yl)-2-oxopropyl phosphate in the cytosol. Imidazoleglycerol phosphate dehydratase (EC 4.2.1.19), encoded by ATCCSD5275_01631.
- L-Glutamate + 3-(Imidazol-4-yl)-2-oxopropyl phosphate -> 2-Oxoglutarate + H+ + L-Histidinol phosphate in the cytosol. Histidinol phosphate transaminase (EC 2.6.1.9), encoded by ATCCSD5275_01625.
- N2-Acetyl-L-ornithine + L-Glutamate <-> N-Acetyl-L-glutamate + L Ornithine in the cytosol. Ornithine transacetylase (EC 2.3.1.35), no gene assigned.
- Carbamoyl phosphate + L Ornithine <-> L-Citrulline + H+ + Phosphate in the cytosol. Ornithine carbamoyltransferase (EC 2.1.3.3), no gene assigned.
- CoA + NAD+ + S Methylmalonate semialdehyde -> CO2 + NADH + Propanoyl-CoA in the cytosol. Methylmalonate semialdehyde dehydrogenase  acylating, encoded by ATCCSD5275_01349.
- H+ + H2O + 1-(5-Phosphoribosyl)-AMP -> 1-(5-Phosphoribosyl)-5-[(5-phosphoribosylamino)methylideneamino]imidazole-4-carboxamide in the cytosol. Phosphoribosyl AMP cyclohydrolase (EC 3.5.4.19), encoded by ATCCSD5275_01627.
- L-Cysteine + H2O -> H+ + Hydrogen sulfide + Ammonium + Pyruvate in the cytosol. Tryptophanase  L cysteine (EC 4.4.1.1, 4.4.1.28, 4.4.1.8), encoded by ATCCSD5275_00004.
- Reduced thioredoxin + L Methionine S oxide -> H2O + L-Methionine + Oxidized thioredoxin in the cytosol. L methionine S oxide reductase  trdrd (EC 1.8.4.13, 1.8.4.14), encoded by ATCCSD5275_01589.
- Hydrogen peroxide + L-Methionine -> H2O + L Methionine S oxide in the cytosol. L methionine S oxide reductase  H2O2, encoded by ATCCSD5275_01589.

Genes: ATCCSD5275_02955, ATCCSD5275_02954, ATCCSD5275_01901, ATCCSD5275_01625, ATCCSD5275_01628, ATCCSD5275_01631, ATCCSD5275_01589, ATCCSD5275_01349, ATCCSD5275_01627, ATCCSD5275_00004

Subsystem: Amino acids and related molecules